Cardiolipin Biosynthesis CL(14:0/a-17:0/i-21:0/i-24:0) (SMP0202894, PW204587)

Organism: Homo sapiens
Category: Metabolite Pathway / Metabolic

Description
Cardiolipin (CL) is an important component of the inner mitochondrial membrane where it constitutes about 20% of the total lipid composition. It is essential for the optimal function of numerous enzymes that are involved in mitochondrial energy metabolism (Wikipedia). Cardiolipin biosynthesis occurs mainly in the mitochondria, but there also exists an alternative synthesis route for CDP-diacylglycerol that takes place in the endoplasmic reticulum. This second route may supplement this pathway. All membrane-localized enzymes are coloured dark green in the image. First, dihydroxyacetone phosphate (or glycerone phosphate) from glycolysis is used by the cytosolic enzyme glycerol-3-phosphate dehydrogenase [NAD(+)] to synthesize sn-glycerol 3-phosphate. Second, the mitochondrial outer membrane enzyme glycerol-3-phosphate acyltransferase esterifies an acyl-group to the sn-1 position of sn-glycerol 3-phosphate to form 1-acyl-sn-glycerol 3-phosphate (lysophosphatidic acid or LPA). Third, the enzyme 1-acyl-sn-glycerol-3-phosphate acyltransferase converts LPA into phosphatidic acid (PA or 1,2-diacyl-sn-glycerol 3-phosphate) by esterifying an acyl-group to the sn-2 position of the glycerol backbone. PA is then transferred to the inner mitochondrial membrane to continue cardiolipin synthesis. Fourth, magnesium-dependent phosphatidate cytidylyltransferase catalyzes the conversion of PA into CDP-diacylglycerol. Fifth, CDP-diacylglycerol--glycerol-3-phosphate 3-phosphatidyltransferase synthesizes phosphatidylglycerophosphate (PGP). Sixth, phosphatidylglycerophosphatase and protein-tyrosine phosphatase dephosphorylates PGP to form phosphatidylglycerol (PG). Last, cardiolipin synthase catalyzes the synthesis of cardiolipin by transferring a phosphatidyl group from a second CDP-diacylglycerol to PG. It requires a divalent metal cation cofactor.

Metabolites
Dihydroxyacetone phosphate

References
PMID 16678169, PMID 21173190, PMID 22409430, PMID 16460752